A KEGG organism pathway
Organism: Vibrio parahaemolyticus O1:K33 CDC_K4557 (Prokaryotes > Bacteria > other Gammaproteobacteria > Vibrio)
Projected from a reference pathway through KEGG orthologs, so not all of it need apply to this organism.
Only part of this genome's gene assignments is listed here. (part 7 of 9)

Further reactions
- D-Glutamate <=> D-Glutamine. D-Glutamine + H2O <=> D-Glutamate + Ammonia (R01579, EC 3.5.1.2). Catalysed by glutaminase: M636_08810.
- L-Glutamine <=> D-Glutamine (R00579, EC 5.1.1.10). Catalysed by amino-acid racemase: M636_23190.
- Long-chain acyl-[acyl-carrier protein] <=> 5'-Methylthioadenosine. Acyl-[acyl-carrier protein] + S-Adenosyl-L-methionine <=> Acyl-carrier protein + 5'-Methylthioadenosine + N-Acyl-L-homoserine lactone (R08940, EC 2.3.1.184). Catalysed by acyl homoserine lactone synthase: M636_11990.
- 2-Methylprop-2-enoyl-CoA <=> (S)-3-Hydroxyisobutyryl-CoA. 2-Methylprop-2-enoyl-CoA + H2O <=> (S)-3-Hydroxyisobutyryl-CoA (R04224, EC 4.2.1.17). Catalysed by 3-hydroxyacyl-CoA dehydrogenase / enoyl-CoA hydratase / 3-hydroxybutyryl-CoA epimerase: fadJ; 3-hydroxyacyl-CoA dehydrogenase / enoyl-CoA hydratase / 3-hydroxybutyryl-CoA epimerase / enoyl-CoA isomerase: fadB.
- (S)-3-Hydroxyisobutyrate <=> (S)-Methylmalonate semialdehyde. (S)-3-Hydroxyisobutyrate + NAD+ <=> (S)-Methylmalonate semialdehyde + NADH + H+ (R05066, EC 1.1.1.31). Catalysed by 3-hydroxyisobutyrate dehydrogenase: M636_02340, M636_04975, M636_05950.
- (S)-Methylmalonate semialdehyde <=> Propanoyl-CoA. (S)-Methylmalonate semialdehyde + CoA + NAD+ <=> Propanoyl-CoA + CO2 + NADH + H+ (R00935, EC 1.2.1.27). Catalysed by malonate-semialdehyde dehydrogenase (acetylating) / methylmalonate-semialdehyde dehydrogenase: M636_02320, M636_04995.
- (S)-Methylmalonate semialdehyde <=> L-3-Aminoisobutanoate. L-3-Aminoisobutanoate + 2-Oxoglutarate <=> (S)-Methylmalonate semialdehyde + L-Glutamate (R04188, EC 2.6.1.22). Catalysed by 4-aminobutyrate aminotransferase / (S)-3-amino-2-methylpropionate transaminase / 5-aminovalerate transaminase: M636_13225.
- 2-Methylpropanoyl-CoA <=> [Dihydrolipoyllysine-residue (2-methylpropanoyl)transferase] S-(2-methylpropanoyl)dihydrolipoyllysine. 2-Methylpropanoyl-CoA + Enzyme N6-(dihydrolipoyl)lysine <=> CoA + [Dihydrolipoyllysine-residue (2-methylpropanoyl)transferase] S-(2-methylpropanoyl)dihydrolipoyllysine (R02662, EC 2.3.1.168). Catalysed by 2-oxoisovalerate dehydrogenase E2 component (dihydrolipoyl transacylase): M636_02435.
- (9Z,12Z,15Z)-Octadecatrienoic acid <=> Phosphatidylcholine. Phosphatidylcholine + H2O <=> 1-Acyl-sn-glycero-3-phosphocholine + (9Z,12Z,15Z)-Octadecatrienoic acid (R07859, EC 3.1.1.4). Catalysed by phospholipase A1/A2: M636_03395, M636_15505.
- (9Z,12Z,15Z)-Octadecatrienoic acid <=> Phosphatidylcholine. Phosphatidylcholine + H2O <=> 2-Acyl-sn-glycero-3-phosphocholine + (9Z,12Z,15Z)-Octadecatrienoic acid (R07860, EC 3.1.1.32). Catalysed by phospholipase A1/A2: M636_03395, M636_15505.
- D-Phenylalanine <=> Phenylpyruvate. D-Phenylalanine + H2O + Quinone <=> Phenylpyruvate + Ammonia + Hydroquinone (R01374, EC 1.4.5.1). Catalysed by D-amino-acid dehydrogenase: M636_18710.
- Phenylpyruvate <=> 2-Hydroxyphenylacetate. Phenylpyruvate + Oxygen <=> 2-Hydroxyphenylacetate + CO2 (R01372, EC 1.13.11.27). Catalysed by 4-hydroxyphenylpyruvate dioxygenase: M636_15075.
- L-Phenylalanine <=> N-Acetyl-L-phenylalanine. Acetyl-CoA + L-Phenylalanine <=> CoA + N-Acetyl-L-phenylalanine (R00693, EC 2.3.1.53). Catalysed by L-phenylalanine/L-methionine N-acetyltransferase: M636_06280.
- L-Phenylalanine <=> 2-Phenylacetamide. L-Phenylalanine + Oxygen <=> 2-Phenylacetamide + CO2 (R00698, EC 1.11.1.21). Catalysed by catalase-peroxidase: M636_01485, M636_03300.
- L-Phenylalanine <=> L-Tyrosine. Tetrahydrobiopterin + L-Phenylalanine + Oxygen <=> Dihydrobiopterin + L-Tyrosine + H2O (R01795, EC 1.14.16.1). Catalysed by phenylalanine-4-hydroxylase: phhA (M636_02105).
- 4-Coumaryl alcohol <=> p-Hydroxyphenyl lignin (R04007, EC 1.11.1.21). Catalysed by catalase-peroxidase: M636_01485, M636_03300.
- Coniferyl alcohol <=> Guaiacyl lignin (R02596, EC 1.11.1.21). Catalysed by catalase-peroxidase: M636_01485, M636_03300.
- Sinapyl alcohol <=> Syringyl lignin (R03919, EC 1.11.1.21). Catalysed by catalase-peroxidase: M636_01485, M636_03300.
- Itaconate <=> Itaconyl-CoA. ATP + Itaconate + CoA <=> ADP + Orthophosphate + Itaconyl-CoA (R02404, EC 6.2.1.5). Catalysed by succinyl-CoA synthetase alpha subunit: M636_17535; succinyl-CoA synthetase beta subunit: sucC.
- Glycerone phosphate <=> Methylglyoxal. Glycerone phosphate <=> Methylglyoxal + Orthophosphate (R01016, EC 4.2.3.3). Catalysed by methylglyoxal synthase: mgsA (M636_02555).
- D-Ribulose 5-phosphate <=> D-Ribulose. ATP + D-Ribulose <=> ADP + D-Ribulose 5-phosphate (R01526, EC 2.7.1.16). Catalysed by L-ribulokinase: M636_07170.
- GTP <=> GMP. GTP + H2O <=> GMP + Diphosphate (R00426, EC 3.6.1.9). Catalysed by nucleoside triphosphate diphosphatase: mazG.
- GTP <=> Guanosine 3'-diphosphate 5'-triphosphate. ATP + GTP <=> AMP + Guanosine 3'-diphosphate 5'-triphosphate (R00429, EC 2.7.6.5). Catalysed by GTP pyrophosphokinase: relA (M636_09090); GTP diphosphokinase / guanosine-3',5'-bis(diphosphate) 3'-diphosphatase: M636_20995.
- Guanosine 3'-diphosphate 5'-triphosphate <=> Guanosine 3',5'-bis(diphosphate). Guanosine 3'-diphosphate 5'-triphosphate + H2O <=> Guanosine 3',5'-bis(diphosphate) + Orthophosphate (R03409, EC 3.6.1.11, 3.6.1.40). Catalysed by exopolyphosphatase / guanosine-5'-triphosphate,3'-diphosphate pyrophosphatase: M636_18950, M636_22245.
- Guanosine 3',5'-bis(diphosphate) <=> GDP. Guanosine 3',5'-bis(diphosphate) + H2O <=> GDP + Diphosphate (R00336, EC 3.1.7.2). Catalysed by GTP diphosphokinase / guanosine-3',5'-bis(diphosphate) 3'-diphosphatase: M636_20995.
- GDP <=> GTP. GTP + Pyruvate <=> GDP + Phosphoenolpyruvate (R00430, EC 2.7.1.40). Catalysed by pyruvate kinase: M636_03565, M636_11640, M636_19985.
- GTP <=> 3',5'-Cyclic GMP. GTP <=> 3',5'-Cyclic GMP + Diphosphate (R00434, EC 4.6.1.1). Catalysed by adenylate cyclase, class 1: cyaA (M636_22340); adenylate cyclase, class 2: M636_13280.
- GMP <=> Guanosine. ATP + Guanosine <=> ADP + GMP (R01228, EC 2.7.1.73). Catalysed by inosine kinase: M636_03620, M636_16125.
- Guanine <=> GMP. GMP + Diphosphate <=> Guanine + 5-Phospho-alpha-D-ribose 1-diphosphate (R01229, EC 2.4.2.22, 2.4.2.8). Catalysed by hypoxanthine phosphoribosyltransferase: M636_09380; xanthine phosphoribosyltransferase: M636_18475.
- Xanthine <=> Xanthosine 5'-phosphate. Xanthosine 5'-phosphate + Diphosphate <=> Xanthine + 5-Phospho-alpha-D-ribose 1-diphosphate (R02142, EC 2.4.2.22, 2.4.2.8). Catalysed by hypoxanthine phosphoribosyltransferase: M636_09380; xanthine phosphoribosyltransferase: M636_18475.
- Xanthosine 5'-phosphate <=> Xanthosine. Xanthosine 5'-phosphate + H2O <=> Xanthosine + Orthophosphate (R02719, EC 3.1.3.5). Catalysed by 5'-nucleotidase: M636_03710; 5'/3'-nucleotidase: surE; 5'-nucleotidase / UDP-sugar diphosphatase: ushA.
- Xanthosine <=> Xanthine. Xanthosine + Orthophosphate <=> Xanthine + alpha-D-Ribose 1-phosphate (R02297, EC 2.4.2.1). Catalysed by purine-nucleoside phosphorylase: M636_21475; purine-nucleoside phosphorylase: deoD; purine/pyrimidine-nucleoside phosphorylase: M636_07770.
- dGTP <=> dGMP. dGTP + H2O <=> dGMP + Diphosphate (R01855, EC 3.6.1.-). Catalysed by XTP/dITP diphosphohydrolase: M636_08820.
- dGTP <=> Deoxyguanosine. dGTP + H2O <=> Deoxyguanosine + Triphosphate (R01856, EC 3.1.5.1). Catalysed by dGTPase: M636_17050.
- Deoxyguanosine <=> dGMP. dGMP + H2O <=> Deoxyguanosine + Orthophosphate (R01968, EC 3.1.3.5, 3.1.3.89). Catalysed by 5'-nucleotidase: M636_03710; 5'/3'-nucleotidase: surE; 5'-deoxynucleotidase: M636_17045; 5'-nucleotidase / UDP-sugar diphosphatase: ushA.
- Deoxyguanosine <=> Guanine. Deoxyguanosine + Orthophosphate <=> Guanine + 2-Deoxy-D-ribose 1-phosphate (R01969, EC 2.4.2.1). Catalysed by purine-nucleoside phosphorylase: M636_21475; purine-nucleoside phosphorylase: deoD.
- GTP <=> dGTP. GTP + Formate <=> dGTP + CO2 + H2O (R11633, EC 1.1.98.6). Catalysed by ribonucleoside-triphosphate reductase (formate): M636_04120.
- Dihydrofolate <=> Folate. Dihydrofolate + NAD+ <=> Folate + NADH + H+ (R02235, EC 1.5.1.3). Catalysed by dihydrofolate reductase: M636_20095.
- Folate <=> Tetrahydrofolate. Tetrahydrofolate + 2 NAD+ <=> Folate + 2 NADH + 2 H+ (R00937, EC 1.5.1.3). Catalysed by dihydrofolate reductase: M636_20095.
- Tetrahydrofolate <=> 10-Formyltetrahydrofolate. 10-Formyltetrahydrofolate + H2O <=> Formate + Tetrahydrofolate (R00944, EC 3.5.1.10). Catalysed by formyltetrahydrofolate deformylase: M636_17475.
- Folinic acid <=> 5,10-Methenyltetrahydrofolate. ATP + Folinic acid + H+ <=> ADP + Orthophosphate + 5,10-Methenyltetrahydrofolate (R02301, EC 6.3.3.2). Catalysed by 5-formyltetrahydrofolate cyclo-ligase: M636_08975.
- Tetrahydrofolate <=> 10-Formyltetrahydrofolate. L-Methionyl-tRNA + 10-Formyltetrahydrofolate <=> Tetrahydrofolate + N-Formylmethionyl-tRNA (R03940, EC 2.1.2.9). Catalysed by methionyl-tRNA formyltransferase: fmt (M636_22020).
- Tetrahydrofolate <=> 5,10-Methenyltetrahydrofolate. 5'-Phosphoribosylglycinamide + 5,10-Methenyltetrahydrofolate + H2O <=> 5'-Phosphoribosyl-N-formylglycinamide + Tetrahydrofolate (R04326, EC 2.1.2.2). Catalysed by phosphoribosylglycinamide formyltransferase 1: purN.
- Folate <=> Tetrahydrofolate. Tetrahydrofolate + 2 NADP+ <=> Folate + 2 NADPH + 2 H+ (R00940, EC 1.5.1.3). Catalysed by dihydrofolate reductase: M636_20095.
- Dihydrofolate <=> Folate. Dihydrofolate + NADP+ <=> Folate + NADPH + H+ (R02236, EC 1.5.1.3). Catalysed by dihydrofolate reductase: M636_20095.
- L-Methionine <=> Methanethiol. O-Acetyl-L-homoserine + Methanethiol <=> L-Methionine + Acetate (R00651, EC 2.5.1.49). Catalysed by O-acetylhomoserine (thiol)-lyase: M636_18680.
- Thiosulfate <=> Sulfite. Thiosulfate + Cyanide ion <=> Sulfite + Thiocyanate (R01931, EC 2.8.1.1). Catalysed by thiosulfate/3-mercaptopyruvate sulfurtransferase: M636_05260, M636_15795; thiosulfate sulfurtransferase: M636_22510.
- P1,P4-Bis(5'-adenosyl)tetraphosphate <=> ADP. P1,P4-Bis(5'-adenosyl)tetraphosphate + H2O <=> 2 ADP (R00125, EC 3.6.1.41). Catalysed by bis(5'-nucleosyl)-tetraphosphatase (symmetrical): apaH (M636_20090).
- AMP <=> Adenine. AMP + H2O <=> Adenine + D-Ribose 5-phosphate (R00182, EC 3.2.2.4). Catalysed by pyrimidine/purine-5'-nucleotide nucleosidase: M636_18345.
- Adenosine <=> Adenine. Adenosine + Orthophosphate <=> Adenine + alpha-D-Ribose 1-phosphate (R01561, EC 2.4.2.1). Catalysed by purine-nucleoside phosphorylase: M636_21475; purine-nucleoside phosphorylase: deoD; purine-nucleoside/S-methyl-5'-thioadenosine phosphorylase / adenosine deaminase: M636_19040; purine/pyrimidine-nucleoside phosphorylase: M636_07770.
- AMP <=> Adenine. AMP + Diphosphate <=> Adenine + 5-Phospho-alpha-D-ribose 1-diphosphate (R00190, EC 2.4.2.7). Catalysed by adenine phosphoribosyltransferase: M636_11020.
- ATP <=> AMP. ATP + H2O <=> AMP + Diphosphate (R00087, EC 3.6.1.9). Catalysed by nucleoside triphosphate diphosphatase: mazG.
- ATP <=> 3',5'-Cyclic AMP. ATP <=> 3',5'-Cyclic AMP + Diphosphate (R00089, EC 4.6.1.1). Catalysed by adenylate cyclase, class 1: cyaA; adenylate cyclase, class 2: M636_13280.
- 3',5'-Cyclic AMP <=> AMP. 3',5'-Cyclic AMP + H2O <=> AMP (R00191, EC 3.1.4.53). Catalysed by 3',5'-cyclic-AMP phosphodiesterase: M636_19660.
- dATP <=> dADP. dATP + Pyruvate <=> dADP + Phosphoenolpyruvate (R01138, EC 2.7.1.40). Catalysed by pyruvate kinase: M636_03565, M636_11640, M636_19985.
- dADP <=> dAMP. ATP + dAMP <=> ADP + dADP (R01547, EC 2.7.4.3). Catalysed by adenylate kinase: adk.
- dAMP <=> Deoxyadenosine. dAMP + H2O <=> Deoxyadenosine + Orthophosphate (R02088, EC 3.1.3.5, 3.1.3.89). Catalysed by 5'-nucleotidase: M636_03710; 5'/3'-nucleotidase: surE; 5'-deoxynucleotidase: M636_17045; 5'-nucleotidase / UDP-sugar diphosphatase: ushA.
- Deoxyadenosine <=> Deoxyinosine. Deoxyadenosine + H2O <=> Deoxyinosine + Ammonia (R02556, EC 3.5.4.4). Catalysed by adenosine deaminase: M636_21220.
- Deoxyadenosine <=> Adenine. Deoxyadenosine + Orthophosphate <=> Adenine + 2-Deoxy-D-ribose 1-phosphate (R02557, EC 2.4.2.1). Catalysed by purine-nucleoside phosphorylase: M636_21475; purine-nucleoside phosphorylase: deoD.
- ATP <=> dATP. ATP + Formate <=> dATP + CO2 + H2O (R11634, EC 1.1.98.6). Catalysed by ribonucleoside-triphosphate reductase (formate): M636_04120.
- Dimethyl sulfide <=> Dimethyl sulfoxide. Dimethyl sulfide + Menaquinone + H2O <=> Dimethyl sulfoxide + Menaquinol (R09501, EC 1.8.5.3). Catalysed by anaerobic dimethyl sulfoxide reductase subunit A: M636_14615; anaerobic dimethyl sulfoxide reductase subunit B: M636_14610; anaerobic dimethyl sulfoxide reductase subunit C: M636_14605.
- L-Methionine <=> L-Methionine S-oxide. L-Methionine + Thioredoxin disulfide + H2O <=> L-Methionine S-oxide + Thioredoxin (R02025, EC 1.8.4.14). Catalysed by L-methionine (R)-S-oxide reductase: M636_14020.
- Cob(I)yrinate a,c diamide <=> Adenosyl cobyrinate a,c diamide. Cob(I)yrinate a,c diamide + ATP <=> Adenosyl cobyrinate a,c diamide + Triphosphate (R05220, EC 2.5.1.17). Catalysed by cob(I)alamin adenosyltransferase: M636_11505.
- 1-(5'-Phosphoribosyl)-5-amino-4-imidazolecarboxamide <=> 5-Amino-4-imidazolecarboxyamide. 1-(5'-Phosphoribosyl)-5-amino-4-imidazolecarboxamide + Diphosphate <=> 5-Amino-4-imidazolecarboxyamide + 5-Phospho-alpha-D-ribose 1-diphosphate (R04378, EC 2.4.2.7). Catalysed by adenine phosphoribosyltransferase: M636_11020.
- IMP <=> Inosine. ATP + Inosine <=> ADP + IMP (R01131, EC 2.7.1.73). Catalysed by inosine kinase: M636_03620, M636_16125.
- Hypoxanthine <=> Adenine. Adenine + H2O <=> Hypoxanthine + Ammonia (R01244, EC 3.5.4.2). Catalysed by adenine deaminase: M636_05750.
- Hypoxanthine <=> Deoxyinosine. Deoxyinosine + Orthophosphate <=> Hypoxanthine + 2-Deoxy-D-ribose 1-phosphate (R02748, EC 2.4.2.1). Catalysed by purine-nucleoside phosphorylase: M636_21475; purine-nucleoside phosphorylase: deoD.
- IMP <=> Hypoxanthine. IMP + Diphosphate <=> Hypoxanthine + 5-Phospho-alpha-D-ribose 1-diphosphate (R01132, EC 2.4.2.8). Catalysed by hypoxanthine phosphoribosyltransferase: M636_09380.
- IMP <=> GMP. IMP + Ammonia + NADP+ <=> GMP + NADPH + H+ (R01134, EC 1.7.1.7). Catalysed by GMP reductase: M636_05175.
- Dimethylallyl diphosphate <=> tRNA containing 6-isopentenyladenosine. Dimethylallyl diphosphate + tRNA adenine <=> Diphosphate + tRNA containing 6-isopentenyladenosine (R01122, EC 2.5.1.75). Catalysed by tRNA dimethylallyltransferase: miaA (M636_23405).
- 3-Methyl-2-oxobutanoic acid <=> L-Valine. L-Valine + Pyruvate <=> 3-Methyl-2-oxobutanoic acid + L-Alanine (R01215, EC 2.6.1.66). Catalysed by valine--pyruvate aminotransferase: avtA (M636_21755); alanine-synthesizing transaminase: M636_17040.
- 3-Methyl-2-oxobutanoic acid <=> [Dihydrolipoyllysine-residue (2-methylpropanoyl)transferase] S-(2-methylpropanoyl)dihydrolipoyllysine. 3-Methyl-2-oxobutanoic acid + Enzyme N6-(lipoyl)lysine <=> [Dihydrolipoyllysine-residue (2-methylpropanoyl)transferase] S-(2-methylpropanoyl)dihydrolipoyllysine + CO2 (R01701, EC 1.2.4.4). Catalysed by 2-oxoisovalerate dehydrogenase E1 component subunit alpha: M636_02445; 2-oxoisovalerate dehydrogenase E1 component subunit beta: M636_02440.
- 2-Oxobutanoate <=> Propanoyl-CoA. 2-Oxobutanoate + CoA <=> Propanoyl-CoA + Formate (R06987, EC 2.3.1.54). Catalysed by formate C-acetyltransferase: M636_16710.
- 2-Oxobutanoate <=> 2-(alpha-Hydroxypropyl)thiamine diphosphate. 2-Oxobutanoate + Thiamin diphosphate <=> 2-(alpha-Hydroxypropyl)thiamine diphosphate + CO2 (R10996, EC 1.2.4.4). Catalysed by 2-oxoisovalerate dehydrogenase E1 component subunit alpha: M636_02445; 2-oxoisovalerate dehydrogenase E1 component subunit beta: M636_02440.
- 2-(alpha-Hydroxypropyl)thiamine diphosphate <=> Enzyme N6-(S-propyldihydrolipoyl)lysine. 2-(alpha-Hydroxypropyl)thiamine diphosphate + Enzyme N6-(lipoyl)lysine <=> Enzyme N6-(S-propyldihydrolipoyl)lysine + Thiamin diphosphate (R10997, EC 1.2.4.4). Catalysed by 2-oxoisovalerate dehydrogenase E1 component subunit alpha: M636_02445; 2-oxoisovalerate dehydrogenase E1 component subunit beta: M636_02440.
- (S)-3-Methyl-2-oxopentanoic acid <=> [Dihydrolipoyllysine-residue (2-methylpropanoyl)transferase] S-(2-methylbutanoyl)dihydrolipoyllysine. (S)-3-Methyl-2-oxopentanoic acid + Enzyme N6-(lipoyl)lysine <=> [Dihydrolipoyllysine-residue (2-methylpropanoyl)transferase] S-(2-methylbutanoyl)dihydrolipoyllysine + CO2 (R04225, EC 1.2.4.4). Catalysed by 2-oxoisovalerate dehydrogenase E1 component subunit alpha: M636_02445; 2-oxoisovalerate dehydrogenase E1 component subunit beta: M636_02440.
- (S)-2-Methylbutanoyl-CoA <=> [Dihydrolipoyllysine-residue (2-methylpropanoyl)transferase] S-(2-methylbutanoyl)dihydrolipoyllysine. (S)-2-Methylbutanoyl-CoA + Enzyme N6-(dihydrolipoyl)lysine <=> CoA + [Dihydrolipoyllysine-residue (2-methylpropanoyl)transferase] S-(2-methylbutanoyl)dihydrolipoyllysine (R03174, EC 2.3.1.168). Catalysed by 2-oxoisovalerate dehydrogenase E2 component (dihydrolipoyl transacylase): M636_02435.
- D-Fructose 1-phosphate <=> Glycerone phosphate. D-Fructose 1-phosphate <=> Glycerone phosphate + D-Glyceraldehyde (R02568, EC 4.1.2.13). Catalysed by fructose-bisphosphate aldolase, class II: M636_08930.
- D-Fructose 1-phosphate <=> D-Fructose 1,6-bisphosphate. ATP + D-Fructose 1-phosphate <=> ADP + D-Fructose 1,6-bisphosphate (R13203, EC 2.7.1.56). Catalysed by 1-phosphofructokinase: fruK (M636_03510).
- D-Fructose <=> D-Fructose 1-phosphate. Protein N(pi)-phospho-L-histidine + D-Fructose <=> Protein histidine + D-Fructose 1-phosphate (R03232, EC 2.7.1.202). Catalysed by fructose PTS system EIIA component: M636_00805; fructose PTS system EIIB component: M636_05960; fructose PTS system EIIBC or EIIC component: M636_03505.
- alpha-D-Glucose <=> beta-D-Glucose (R01602, EC 5.1.3.3). Catalysed by aldose 1-epimerase: M636_02935, galM.
- alpha-D-Glucose 6-phosphate <=> alpha-D-Glucose. Protein N(pi)-phospho-L-histidine + D-Glucose <=> Protein histidine + alpha-D-Glucose 6-phosphate (R02738, EC 2.7.1.199). Catalysed by sugar PTS system EIIA component: M636_17790; glucose PTS system EIICB or EIICBA component: M636_07140, M636_11600.
- CTP <=> CMP. CTP + H2O <=> CMP + Diphosphate (R00515, EC 3.6.1.9). Catalysed by nucleoside triphosphate diphosphatase: mazG.
- CMP <=> Cytosine. CMP + H2O <=> Cytosine + D-Ribose 5-phosphate (R00510, EC 3.2.2.10). Catalysed by pyrimidine/purine-5'-nucleotide nucleosidase: M636_18345.
- CMP <=> Cytidine. CMP + H2O <=> Cytidine + Orthophosphate (R00511, EC 3.1.3.5). Catalysed by 5'-nucleotidase: M636_03710; 5'/3'-nucleotidase: surE; 5'-nucleotidase / UDP-sugar diphosphatase: ushA.
- Cytidine <=> Uridine. Cytidine + H2O <=> Uridine + Ammonia (R01878, EC 3.5.4.5). Catalysed by cytidine deaminase: M636_15315.
- Uracil <=> Cytosine. Cytosine + H2O <=> Uracil + Ammonia (R00974, EC 3.5.4.1). Catalysed by cytosine/creatinine deaminase: M636_05595.
- Cytidine <=> Cytosine. Cytidine + Orthophosphate <=> Cytosine + alpha-D-Ribose 1-phosphate (R02296, EC 2.4.2.2). Catalysed by purine/pyrimidine-nucleoside phosphorylase: M636_07770.
- CMP <=> Cytidine. ATP + Cytidine <=> ADP + CMP (R00513, EC 2.7.1.48). Catalysed by uridine kinase: M636_11495.
- CMP <=> Cytidine. UTP + Cytidine <=> UDP + CMP (R00516). Catalysed by uridine kinase: M636_11495.
- CMP <=> Cytidine. GTP + Cytidine <=> GDP + CMP (R00517, EC 2.7.1.48). Catalysed by uridine kinase: M636_11495.
- CMP <=> Cytidine. dATP + Cytidine <=> dADP + CMP (R01548). Catalysed by uridine kinase: M636_11495.
- CMP <=> Cytidine. dGTP + Cytidine <=> dGDP + CMP (R02091). Catalysed by uridine kinase: M636_11495.
- CMP <=> Cytidine. dCTP + Cytidine <=> dCDP + CMP (R02371). Catalysed by uridine kinase: M636_11495.
- CMP <=> Cytidine. dUTP + Cytidine <=> dUDP + CMP (R02372). Catalysed by uridine kinase: M636_11495.
- CDP <=> CMP. ATP + CMP <=> ADP + CDP (R00512, EC 2.7.4.25). Catalysed by CMP/dCMP kinase: M636_11680.
- dUDP <=> dUMP. ATP + dUMP <=> ADP + dUDP (R02098, EC 2.7.4.9). Catalysed by dTMP kinase: M636_11585.
- dUMP <=> dCMP. dCMP + H2O <=> dUMP + Ammonia (R01663, EC 3.5.4.12). Catalysed by dCMP deaminase: M636_05345.
- dUTP <=> UTP. UTP + Formate <=> dUTP + CO2 + H2O (R11635, EC 1.1.98.6). Catalysed by ribonucleoside-triphosphate reductase (formate): M636_04120.
- CTP <=> dCTP. CTP + Formate <=> dCTP + CO2 + H2O (R11636, EC 1.1.98.6). Catalysed by ribonucleoside-triphosphate reductase (formate): M636_04120.
- (S)-5-Amino-3-oxohexanoic acid <=> L-3-Aminobutyryl-CoA. (S)-5-Amino-3-oxohexanoic acid + Acetyl-CoA <=> L-3-Aminobutyryl-CoA + Acetoacetate (R10564, EC 2.3.1.247). Catalysed by 3-keto-5-aminohexanoate cleavage enzyme: M636_18670.
- Glutaconyl-1-CoA <=> Crotonoyl-CoA. Glutaconyl-1-CoA <=> Crotonoyl-CoA + CO2 (R03028, EC 1.3.8.6, 7.2.4.5). Catalysed by carboxybiotin decarboxylase: M636_02820, M636_09240.
- L-Serine <=> D-Serine (R00589, EC 5.1.1.10). Catalysed by amino-acid racemase: M636_23190.
- D-Serine <=> Pyruvate. D-Serine <=> Pyruvate + Ammonia (R00221, EC 4.3.1.18). Catalysed by D-serine dehydratase: M636_15565.
- L-Serine <=> Dehydroalanine. L-Serine <=> Dehydroalanine + H2O (R00590, EC 4.3.1.17). Catalysed by L-serine dehydratase: M636_00595, M636_12425.
- L-Serine <=> 5,10-Methylenetetrahydromethanopterin. L-Serine + 5,6,7,8-Tetrahydromethanopterin <=> 5,10-Methylenetetrahydromethanopterin + Glycine + H2O (R09099, EC 2.1.2.1). Catalysed by glycine hydroxymethyltransferase: M636_03465, glyA.
- Chitin <=> N-Acetyl-D-glucosamine. Chitin + H2O <=> N-Acetyl-D-glucosamine + Chitin (R01206, EC 3.2.1.14). Catalysed by chitinase: M636_07760, M636_10240.
- Chitin <=> Chitobiose. Chitin + H2O <=> Chitobiose + Chitin (R02334, EC 3.2.1.14). Catalysed by chitinase: M636_07760, M636_10240.
- Chitobiose <=> N-Acetyl-D-glucosamine. Chitobiose + H2O <=> 2 N-Acetyl-D-glucosamine (R00022, EC 3.2.1.52). Catalysed by beta-N-acetylhexosaminidase: M636_19115; hexosaminidase: M636_09505, M636_17965.
- Chitobiose <=> N-Acetyl-alpha-D-glucosamine 1-phosphate. Chitobiose + Orthophosphate <=> N-Acetyl-D-glucosamine + N-Acetyl-alpha-D-glucosamine 1-phosphate (R09942, EC 2.4.1.280). Catalysed by N,N'-diacetylchitobiose phosphorylase: M636_09500.
- Uroporphyrinogen I <=> Coproporphyrinogen I. Uroporphyrinogen I <=> Coproporphyrinogen I + 4 CO2 (R04972, EC 4.1.1.37). Catalysed by uroporphyrinogen decarboxylase: hemE.
- Heme <=> Heme O. Heme + H2O + trans,trans-Farnesyl diphosphate <=> Heme O + Diphosphate (R07411, EC 2.5.1.141). Catalysed by heme o synthase: M636_01940, M636_02370.
- Heme O <=> Heme A. Heme O + H2O + 2 Acceptor <=> Heme A + 2 Reduced acceptor (R07412, EC 1.17.99.9). Catalysed by heme a synthase: M636_01935.
- L-Proline <=> 1-Pyrroline-2-carboxylate. L-Proline + NAD+ <=> 1-Pyrroline-2-carboxylate + NADH + H+ (R01246, EC 1.5.1.49). Catalysed by 1-pyrroline-2-carboxylate reductase [NAD(P)H]: M636_15145.
- L-Proline <=> 1-Pyrroline-2-carboxylate. L-Proline + NADP+ <=> 1-Pyrroline-2-carboxylate + NADPH + H+ (R01249, EC 1.5.1.49). Catalysed by 1-pyrroline-2-carboxylate reductase [NAD(P)H]: M636_15145.
- Hydroxyproline <=> L-1-Pyrroline-3-hydroxy-5-carboxylate. Hydroxyproline + NAD+ <=> L-1-Pyrroline-3-hydroxy-5-carboxylate + NADH + H+ (R03291, EC 1.5.1.2). Catalysed by pyrroline-5-carboxylate reductase: M636_08840.
- Hydroxyproline <=> L-1-Pyrroline-3-hydroxy-5-carboxylate. Hydroxyproline + NADP+ <=> L-1-Pyrroline-3-hydroxy-5-carboxylate + NADPH + H+ (R03293, EC 1.5.1.2). Catalysed by pyrroline-5-carboxylate reductase: M636_08840.
- alpha-D-Ribose 1-phosphate <=> D-Ribose 5-phosphate (R01057, EC 5.4.2.2, 5.4.2.7). Catalysed by phosphoglucomutase: M636_17590; phosphopentomutase: M636_09780.
- UMP <=> UTP. UTP + H2O <=> UMP + Diphosphate (R00662, EC 3.6.1.9). Catalysed by nucleoside triphosphate diphosphatase: mazG.
- UMP <=> Uridine. UMP + H2O <=> Uridine + Orthophosphate (R00963, EC 3.1.3.5). Catalysed by 5'-nucleotidase: M636_03710; 5'/3'-nucleotidase: surE; 5'-nucleotidase / UDP-sugar diphosphatase: ushA.
- UMP <=> Uracil. UMP + Diphosphate <=> Uracil + 5-Phospho-alpha-D-ribose 1-diphosphate (R00966, EC 2.4.2.9). Catalysed by uracil phosphoribosyltransferase: upp (M636_10505).
- UMP <=> Uridine. UTP + Uridine <=> UDP + UMP (R00967). Catalysed by uridine kinase: M636_11495.
- UMP <=> Uridine. GTP + Uridine <=> GDP + UMP (R00968, EC 2.7.1.48). Catalysed by uridine kinase: M636_11495.
- UMP <=> Uridine. ITP + Uridine <=> IDP + UMP (R00970). Catalysed by uridine kinase: M636_11495.
- UMP <=> Uridine. dGTP + Uridine <=> dGDP + UMP (R01880). Catalysed by uridine kinase: M636_11495.
- UMP <=> Uridine. dTTP + Uridine <=> dTDP + UMP (R02097). Catalysed by uridine kinase: M636_11495.
- UMP <=> Uridine. dCTP + Uridine <=> dCDP + UMP (R02327). Catalysed by uridine kinase: M636_11495.
- UMP <=> Uridine. dUTP + Uridine <=> dUDP + UMP (R02332). Catalysed by uridine kinase: M636_11495.
- UMP <=> Uracil. UMP + H2O <=> Uracil + D-Ribose 5-phosphate (R12955, EC 3.2.2.10). Catalysed by pyrimidine/purine-5'-nucleotide nucleosidase: M636_18345.
- Riboflavin <=> FMN. FMN + H2O <=> Riboflavin + Orthophosphate (R00548, EC 3.1.3.102). Catalysed by FMN hydrolase / 5-amino-6-(5-phospho-D-ribitylamino)uracil phosphatase: M636_13075, M636_22375.
- Thiamin diphosphate <=> Thiamin monophosphate. Thiamin diphosphate + H2O <=> Thiamin monophosphate + Orthophosphate (R00615, EC 3.6.1.-). Catalysed by ribosome biogenesis GTPase / thiamine phosphate phosphatase: M636_06955, M636_23310.
- Thiamin diphosphate <=> Thiamin triphosphate. Thiamin diphosphate + ADP <=> Thiamin triphosphate + AMP (R11319, EC 2.7.4.3). Catalysed by adenylate kinase: adk.
- Inositol 1-phosphate <=> myo-Inositol. Inositol 1-phosphate + H2O <=> myo-Inositol + Orthophosphate (R01185, EC 3.1.3.25). Catalysed by myo-inositol-1(or 4)-monophosphatase: M636_18855.
- Menaquinone <=> Menaquinol. Menaquinone + H+ + NADH <=> Menaquinol + NAD+ (R02964, EC 1.6.5.2). Catalysed by NAD(P)H dehydrogenase (quinone): M636_07450, M636_10525.
- 2-Polyprenyl-6-methoxyphenol <=> 2-Polyprenyl-6-methoxy-1,4-benzoquinone. 2-Polyprenyl-6-methoxyphenol + Oxygen <=> 2-Polyprenyl-6-methoxy-1,4-benzoquinone + H2O (R08773, EC 1.14.13.-). Catalysed by 2-octaprenyl-6-methoxyphenol hydroxylase: M636_08990.
- 2-Polyprenyl-6-methoxy-1,4-benzoquinone <=> 2-Polyprenyl-3-methyl-6-methoxy-1,4-benzoquinone. 2-Polyprenyl-6-methoxy-1,4-benzoquinone + S-Adenosyl-L-methionine <=> 2-Polyprenyl-3-methyl-6-methoxy-1,4-benzoquinone + S-Adenosyl-L-homocysteine (R08774). Catalysed by demethylmenaquinone methyltransferase / 2-methoxy-6-polyprenyl-1,4-benzoquinol methylase: ubiE.
- 2-Polyprenyl-3-methyl-6-methoxy-1,4-benzoquinone <=> 2-Polyprenyl-3-methyl-5-hydroxy-6-methoxy-1,4-benzoquinone. 2-Polyprenyl-3-methyl-6-methoxy-1,4-benzoquinone + Reduced acceptor + Oxygen <=> 2-Polyprenyl-3-methyl-5-hydroxy-6-methoxy-1,4-benzoquinone + Acceptor + H2O (R08775, EC 1.14.13.-). Catalysed by 3-demethoxyubiquinol 3-hydroxylase: M636_18170.
- Links Ubiquinol and Ubiquinone. 2 Ubiquinol + Oxygen + 4 H+ <=> 2 Ubiquinone + 2 H2O + 4 H+ (R11325, EC 7.1.1.7). Catalysed by cytochrome bd ubiquinol oxidase subunit I: M636_05065, M636_16430; cytochrome bd ubiquinol oxidase subunit II: M636_05070, M636_16425.
- Links Ubiquinol and Ubiquinone. 2 Ubiquinol + Oxygen + 8 H+ <=> 2 Ubiquinone + 2 H2O + 8 H+ (R11335, EC 7.1.1.3). Catalysed by cytochrome o ubiquinol oxidase subunit II: M636_02350; cytochrome o ubiquinol oxidase subunit I: M636_02355.

Name of this pathway: Metabolic pathways - Vibrio parahaemolyticus O1:K33 CDC_K4557
KEGG pathway vpk01100
